Path2Models BMID000000140465: Thiamine metabolism
Organism: Aggregatibacter aphrophilus (strain NJ8700)
10 reactions and 11 genes.
The model assigns no subsystems; reactions are grouped by the KEGG pathway of their KEGG reaction, so a group may be only a fragment of its pathway. Arrows are two-way because the pipeline did not curate directions.

1. L-cysteine:[ThiI] sulfurtransferase, EC 2.8.1.7
   L-cysteine zwitterion + [Enzyme]-cysteine <=> L-alanine zwitterion + [Enzyme]-S-sulfanylcysteine  (intracellular)
   Genes: NT05HA_1201

2. R07461
   [Enzyme]-S-sulfanylcysteine + C15813 <=> C15814  (intracellular)
   Genes: NT05HA_0855

3. ATP:4-amino-2-methyl-5-phosphomethylpyrimidine phosphotransferase, EC 2.7.4.7
   2-Methyl-4-amino-5-hydroxymethylpyrimidine diphosphate + ADP <=> ATP + 4-amino-2-methyl-5-phosphonatomethylpyrimidine(2-)  (intracellular)
   Genes: NT05HA_0532 or MetaCyc_GHVL_519_MONOMER

4. ATP:4-amino-5-hydroxymethyl-2-methylpyrimidine 5-phosphotransferase, EC 2.7.1.49
   H(+) + ADP + 4-amino-2-methyl-5-phosphonatomethylpyrimidine(2-) <=> ATP + 4-amino-5-hydroxymethyl-2-methylpyrimidine  (intracellular)
   Genes: NT05HA_0532 or MetaCyc_GHVL_519_MONOMER

5. 2-methyl-4-amino-5-hydroxymethylpyrimidine-diphosphate:4-methyl-5-(2-phosphoethyl)-thiazole 2-methyl-4-aminopyridine-5-methenyltransferase, EC 2.5.1.3
   H(+) + 2-Methyl-4-amino-5-hydroxymethylpyrimidine diphosphate + 4-methyl-5-(2-phosphonatooxyethyl)thiazole(2-) <=> diphosphate(3-) + thiamine(1+) monophosphate(2-)  (intracellular)
   Genes: NT05HA_1780 or MetaCyc_GHVL_1743_MONOMER or MetaCyc_GHVL_2165_MONOMER

6. ATP:thiamin-phosphate phosphotransferase, EC 2.7.4.16
   ATP + thiamine(1+) monophosphate(2-) <=> ADP + Thiamine diphosphate  (intracellular)
   Genes: NT05HA_0685 or MetaCyc_GHVL_670_MONOMER

7. Thiamin diphosphate phosphohydrolase, EC 3.6.1.15
   H2O + Thiamine diphosphate <=> H(+) + thiamine(1+) monophosphate(2-) + phosphate  (intracellular)
   Genes: NT05HA_0685

8. 1-Deoxy-D-xylulose-5-phosphate pyruvate-lyase (carboxylating), EC 2.2.1.7
   H(+) + pyruvate + D-glyceraldehyde 3-phosphate <=> CO(2) + 1-deoxy-D-xylulose 5-phosphate(2-)  (intracellular)
   Genes: NT05HA_0727 or MetaCyc_GHVL_710_MONOMER

9. ATP:4-methyl-5-(2-hydroxyethyl)-thiazole 2-phosphotransferase, EC 2.7.1.50
   H(+) + ADP + 4-methyl-5-(2-phosphonatooxyethyl)thiazole(2-) <=> ATP + 5-(2-hydroxyethyl)-4-methylthiazole  (intracellular)
   Genes: MetaCyc_GHVL_1743_MONOMER

10. 2-(2-carboxy-4-methylthiazol-5-yl)ethyl phosphate isomerase, EC 5.3.99.10
   2-(2-carboxy-4-methylthiazol-5-yl)ethyl phosphate <=> (R,Z)- 2-(2-carboxy-4-methylthiazol-5(2H)-ylidene)ethyl phosphate  (intracellular)